Cardiolipin Biosynthesis CL(i-16:0/i-16:0/i-18:0/i-22:0) (PW546618)

Organism: Mus musculus
Category: Metabolic
Propagated by homology from PW467714

Description:
Cardiolipin (CL) is an important component of the inner mitochondrial membrane where it constitutes about 20% of the total lipid composition. It is essential for the optimal function of numerous enzymes that are involved in mitochondrial energy metabolism (Wikipedia). Cardiolipin biosynthesis occurs mainly in the mitochondria, but there also exists an alternative synthesis route for CDP-diacylglycerol that takes place in the endoplasmic reticulum. This second route may supplement this pathway. All membrane-localized enzymes are coloured dark green in the image. First, dihydroxyacetone phosphate (or glycerone phosphate) from glycolysis is used by the cytosolic enzyme glycerol-3-phosphate dehydrogenase [NAD(+)] to synthesize sn-glycerol 3-phosphate. Second, the mitochondrial outer membrane enzyme glycerol-3-phosphate acyltransferase esterifies an acyl-group to the sn-1 position of sn-glycerol 3-phosphate to form 1-acyl-sn-glycerol 3-phosphate (lysophosphatidic acid or LPA). Third, the enzyme 1-acyl-sn-glycerol-3-phosphate acyltransferase converts LPA into phosphatidic acid (PA or 1,2-diacyl-sn-glycerol 3-phosphate) by esterifying an acyl-group to the sn-2 position of the glycerol backbone. PA is then transferred to the inner mitochondrial membrane to continue cardiolipin synthesis. Fourth, magnesium-dependent phosphatidate cytidylyltransferase catalyzes the conversion of PA into CDP-diacylglycerol. Fifth, CDP-diacylglycerol--glycerol-3-phosphate 3-phosphatidyltransferase synthesizes phosphatidylglycerophosphate (PGP). Sixth, phosphatidylglycerophosphatase and protein-tyrosine phosphatase dephosphorylates PGP to form phosphatidylglycerol (PG). Last, cardiolipin synthase catalyzes the synthesis of cardiolipin by transferring a phosphatidyl group from a second CDP-diacylglycerol to PG. It requires a divalent metal cation cofactor.

Reactions among these elements:
1. Dihydroxyacetone phosphate + NADH => Glycerol 3-phosphate + NAD; catalyst: Glycerol-3-phosphate dehydrogenase [NAD(+)], cytoplasmic (Gpd1)

Proteins:
Glycerol-3-phosphate dehydrogenase [NAD(+)], cytoplasmic (Gpd1, P13707); Glycerol-3-phosphate dehydrogenase [NAD(+)], cytoplasmic (Gpd1, Q5DTS5); 1-Acyl-sn-glycerol-3-phosphate acyltransferase epsilon (Agpat5, Q9D1E8); 1-acyl-sn-glycerol-3-phosphate acyltransferase epsilon (Agpat5, Q8CGN6); Phosphatidate cytidylyltransferase 2 (Cds2, Q99L43); Phosphatidate cytidylyltransferase 2 (Cds2, Q6NSU1); CDP-diacylglycerol--glycerol-3-phosphate 3-phosphatidyltransferase, mitochondrial (Pgs1, Q8BHF7); CDP-diacylglycerol--glycerol-3-phosphate 3-phosphatidyltransferase, mitochondrial (Pgs1, Q8R4R7); Phosphatidylglycerophosphatase and protein-tyrosine phosphatase 1 (Ptpmt1, Q66GT5); Phosphatidylglycerophosphatase and protein-tyrosine phosphatase 1 (Ptpmt1, Q9D622); Glycerol-3-phosphate acyltransferase; Cardiolipin synthase

Genes in the diagram:
Gpam, Crls1

Metabolites:
CDP-DG(i-16:0/i-16:0); CDP-DG(i-18:0/i-22:0); Coenzyme A; Cytidine monophosphate; Cytidine triphosphate; Dihydroxyacetone phosphate; Glycerol 3-phosphate; Hydrogen Ion; Isohexadecanoyl-CoA; NAD; NADH; PG(16:0/16:0); Phosphate; Pyrophosphate; Water